698950.3 (emmamglass/bacterialvaginosis_interactions): Streptomycin biosynthesis
Organism: Gardnerella vaginalis 284V
6 reactions and 11 genes.
The model file names no subsystems; reactions are grouped by the subsystem or pathway that their identifiers have in BiGG, VMH, KEGG or MetaCyc, so a group may be only a fragment of its pathway.
The model names genes by KEGG entries, such as pmo:Pmob_0855. These are probably homologs, not this organism's own genes.

1. Hexokinase (rxn34232_c), EC 2.7.1.1, 2.7.1.2
   D-Glucose + ATP <=> D-glucose-6-phosphate + ADP + H+  (cytosol)
   Genes: pmo:Pmob_0855 or gvg:HMPREF0421_20897 or cazo:G3A45_06055 or art:Arth_0580 or gvg:HMPREF0421_20174 or tto:Thethe_01622

2. Dttp:Alpha-D-Glucose-1-Phosphate Thymidylyltransferase (rxn33715_c), EC 2.7.7.24
   Glucose-1-phosphate + TTP <=> dTDPglucose + PPi  (cytosol)
   Genes: gvg:HMPREF0421_20399

3. Dtdp-Glucose 4,6-Dehydratase (rxn33182_c), EC 4.2.1.46
   dTDPglucose => dTDP-4-oxo-6-deoxy-D-glucose + H2O  (cytosol)
   Genes: gvh:HMPREF9231_1155

4. dTDP-4-dehydro-6-deoxy-D-glucose 3,5-epimerase (rxn02000_c), EC 5.1.3.13
   dTDP-4-oxo-6-deoxy-D-glucose <=> dTDP-4-oxo-L-rhamnose  (cytosol)
   Genes: mhos:CXR34_13810

5. 1D-myo-inositol-3-phosphate lyase (isomerizing) (rxn38174_c), EC 5.5.1.4
   6-O-phosphonato-alpha-D-glucopyranose => Inositol 3-phosphate  (cytosol)
   Genes: gvh:HMPREF9231_1287

6. Myo-Inositol-1(Or 4)-Monophosphatase (rxn28001_c), EC 3.1.3.25
   Inositol 3-phosphate + H2O => Phosphate + L-Inositol  (cytosol)
   Genes: gvg:HMPREF0421_20796